51123.0 (lanl/friendlyNets): Purine metabolism
Organism: [Eubacterium] saphenum
50 reactions and 34 genes.
The model file names no subsystems; reactions are grouped by the subsystem or pathway that their identifiers have in BiGG, VMH, KEGG or MetaCyc, so a group may be only a fragment of its pathway.

- Guanosine 3',5'-bis(diphosphate) + H2O => GDP + PPi in the cytosol. guanosine-3',5'-bis(diphosphate) 3'-diphosphohydrolase (EC 3.1.7.2), encoded by MCI7758858.1.
- ATP + AMP + H+ <=> 2 ADP in the cytosol. ATP:AMP phosphotransferase (EC 2.7.4.3), encoded by MCI7759016.1.
- GTP + trdrd => H2O + dGTP + trdox in the cytosol. 2'-Deoxyguanosine 5'-triphosphate:oxydized-thioredoxin 2'-oxidoreductase (EC 1.17.4.2), encoded by MCI7759275.1 or MCI7759926.1.
- dGTP + Pyruvate <=> dGDP + Phosphoenolpyruvate + H+ in the cytosol. dGTP:pyruvate 2-O-phosphotransferase (EC 2.7.1.40), encoded by MCI7760285.1.
- Pyruvate + dATP <=> Phosphoenolpyruvate + H+ + dADP in the cytosol. dATP:pyruvate 2-O-phosphotransferase (EC 2.7.1.40), encoded by MCI7760285.1.
- dAMP + ATP + H+ <=> ADP + dADP in the cytosol. ATP:dAMP phosphotransferase (EC 2.7.4.11, 2.7.4.3), encoded by MCI7759016.1.
- H2O + dGTP <=> Triphosphate + Deoxyguanosine in the cytosol. dGTP triphosphohydrolase (EC 3.1.5.1), encoded by MCI7759747.1.
- Phosphate + Deoxyguanosine <=> Guanine + deoxyribose-1-phosphate in the cytosol. Deoxyguanosine:orthophosphate ribosyltransferase (EC 2.4.2.1, 2.4.2.4), encoded by MCI7760027.1.
- Phosphate + Guanosine <=> Guanine + Ribose 1-phosphate in the cytosol. guanosine:phosphate alpha-D-ribosyltransferase (EC 2.4.2.1, 2.4.2.15), encoded by MCI7760027.1.
- PRPP + Guanine => PPi + H+ + GMP in the cytosol. GMP:diphosphate 5-phospho-alpha-D-ribosyltransferase (EC 2.4.2.22, 2.4.2.7, 2.4.2.8), encoded by MCI7759126.1.
- GMP + H2O => Guanosine + Phosphate in the cytosol. Guanosine 5'-monophosphate phosphohydrolase (EC 3.1.3.5), encoded by MCI7759566.1.
- ATP + H+ + GMP => ADP + GDP in the cytosol. ATP:GMP phosphotransferase (EC 2.7.4.8), no gene assigned.
- H2O + H+ + Guanine => NH3 + XAN in the cytosol. Guanine aminohydrolase (EC 3.5.4.3), encoded by MCI7759328.1.
- Phosphate + Xanthosine <=> XAN + Ribose 1-phosphate in the cytosol. Xanthosine:orthophosphate ribosyltransferase (EC 2.4.2.-, 2.4.2.1), encoded by MCI7760027.1.
- Phosphate + Inosine <=> Ribose 1-phosphate + HYXN in the cytosol. inosine:phosphate alpha-D-ribosyltransferase (EC 2.4.2.1, 2.4.2.15), encoded by MCI7760027.1.
- PRPP + HYXN => PPi + H+ + IMP in the cytosol. IMP:diphosphate phospho-D-ribosyltransferase (EC 2.4.2.8), encoded by MCI7759126.1.
- GTP + L-Aspartate + IMP => Phosphate + GDP + 2 H+ + Adenylosuccinate in the cytosol. IMP:L-aspartate ligase (GDP-forming) (EC 6.3.4.4), encoded by MCI7758878.1.
- Adenylosuccinate <=> Fumarate + AMP in the cytosol. N6-(1,2-dicarboxyethyl)AMP AMP-lyase (fumarate-forming) (EC 4.3.2.2), encoded by MCI7760173.1 or MCI7760173.1.
- SAICAR <=> H+ + Fumarate + AICAR in the cytosol. 1-(5'-Phosphoribosyl)-5-amino-4-(N-succinocarboxamide)-imidazole AMP-lyase (EC 4.3.2.2), encoded by MCI7760173.1.
- 10-Formyltetrahydrofolate + AICAR <=> Tetrahydrofolate + FAICAR in the cytosol. 10-Formyltetrahydrofolate:5'-phosphoribosyl-5-amino-4-imidazolecarboxamide formyltransferase (EC 2.1.2.3), encoded by MCI7758908.1.
- 10-Formyltetrahydrofolate + GAR <=> H+ + Tetrahydrofolate + N-Formyl-GAR in the cytosol. 10-Formyltetrahydrofolate:5'-phosphoribosylglycinamide formyltransferase (EC 2.1.2.2), encoded by MCI7758910.1.
- H2O + ATP + L-Glutamine + N-Formyl-GAR => ADP + Phosphate + L-Glutamate + H+ + 5'-Phosphoribosylformylglycinamidine in the cytosol. 5'-Phosphoribosylformylglycinamide:L-glutamine amido-ligase (ADP-forming) (EC 6.3.5.3), encoded by MCI7758769.1 and MCI7758769.1.
- 5'-Phosphoribosylformylglycinamidine + ATP => AIR + ADP + Phosphate + H+ in the cytosol. 2-(Formamido)-N1-(5-phosphoribosyl)acetamidine cyclo-ligase (ADP-forming) (EC 6.3.3.1), encoded by MCI7759396.1 or MCI7758913.1.
- H2O + IMP <=> FAICAR in the cytosol. IMP 1,2-hydrolase (decyclizing) (EC 2.1.2.3, 3.5.4.10), encoded by MCI7758909.1.
- H2O + IMP => Phosphate + Inosine in the cytosol. Inosine 5'-monophosphate phosphohydrolase (EC 3.1.3.5, 3.1.3.99), encoded by MCI7759566.1.
- H2O + NAD + IMP <=> NADH + H+ + XMP in the cytosol. IMP:NAD+ oxidoreductase (EC 1.1.1.205), encoded by MCI7760365.1.
- XMP + H2O + ATP + L-Glutamine => PPi + AMP + L-Glutamate + 3 H+ + GMP in the cytosol. Xanthosine-5'-phosphate:L-glutamine amido-ligase (AMP-forming) (EC 6.3.5.2), encoded by MCI7759223.1 or MCI7759223.1.
- H2O + XMP => Xanthosine + Phosphate in the cytosol. Xanthosine 5'-phosphate phosphohydrolase (EC 3.1.3.5), encoded by MCI7759566.1.
- Deoxyinosine + Phosphate <=> HYXN + deoxyribose-1-phosphate in the cytosol. Deoxyinosine:orthophosphate ribosyltransferase (EC 2.4.2.1, 2.4.2.4), encoded by MCI7760027.1.
- Deoxyadenosine + Phosphate <=> Adenine + deoxyribose-1-phosphate in the cytosol. Deoxyadenosine:orthophosphate ribosyltransferase (EC 2.4.2.1), encoded by MCI7760027.1.
- Phosphate + Adenosine <=> Adenine + Ribose 1-phosphate in the cytosol. Adenosine:phosphate alpha-D-ribosyltransferase (EC 2.4.2.1), encoded by MCI7760027.1.
- ribose-5-phosphate + Adenine => H2O + AMP in the cytosol. AMP phosphoribohydrolase (EC 3.2.2.4), no gene assigned.
- H2O + dGTP => PPi + 2 H+ + dGMP in the cytosol. 2'-Deoxyguanosine 5'-triphosphate diphosphohydrolase (EC 3.6.1.-, 3.6.1.19), encoded by MCI7759238.1 or MCI7759163.1.
- dGMP + H2O => Deoxyguanosine + Phosphate in the cytosol. 2'-Deoxyguanosine 5'-monophosphate phosphohydrolase (EC 3.1.3.5), encoded by MCI7759566.1.
- H2O + L-Glutamine + PRPP => 5-Phosphoribosylamine + PPi + L-Glutamate + H+ in the cytosol. 5-phosphoribosylamine:diphosphate phospho-alpha-D-ribosyltransferase (glutamate-amidating) (EC 2.4.2.14), encoded by MCI7759397.1 or MCI7759398.1.
- ATP + Glycine + 5-Phosphoribosylamine => ADP + Phosphate + H+ + GAR in the cytosol. 5-Phospho-D-ribosylamine:glycine ligase (ADP-forming) (EC 6.3.4.13), encoded by MCI7759370.1.
- H2O + AMP => Adenosine + Phosphate in the cytosol. Adenosine 5'-monophosphate phosphohydrolase (EC 3.1.3.5), encoded by MCI7759566.1.
- 5-phosphoribosyl-5-carboxyaminoimidazole <=> 5'-Phosphoribosyl-4-carboxy-5-aminoimidazole in the cytosol. 5-carboxyamino-1-(5-phospho-D-ribosyl)imidazole carboxymutase (EC 5.4.99.18), encoded by MCI7759400.1.
- 5'-Phosphoribosyl-4-carboxy-5-aminoimidazole + ATP + L-Aspartate => SAICAR + ADP + Phosphate + H+ in the cytosol. 1-(5-Phosphoribosyl)-5-amino-4-carboxyimidazole:L-aspartate ligase (ADP-forming) (EC 6.3.2.6), encoded by MCI7759399.1.
- ADPribose + H2O => AMP + 2 H+ + ribose-5-phosphate in the cytosol. ADPribose ribophosphohydrolase (EC 3.6.1.-, 3.6.1.13, 3.6.1.21), encoded by MCI7760183.1.
- Pyruvate + GTP => GDP + Phosphoenolpyruvate + H+ in the cytosol. GTP:pyruvate 2-O-phosphotransferase (EC 2.7.1.40), encoded by MCI7760285.1.
- ATP + GTP => Guanosine 5'-triphosphate,3'-diphosphate + AMP + 2 H+ in the cytosol. ATP:GTP 3'-diphosphotransferase (EC 2.7.6.5), encoded by MCI7758601.1 or MCI7758858.1.
- ATP => cAMP + PPi + H+ in the cytosol. ATP diphosphate-lyase (cyclizing; 3',5'-cyclic-AMP-forming) (EC 4.6.1.1), encoded by MCI7759327.1 or MCI7759779.1 or MCI7759888.1.
- H2O + dAMP => Phosphate + Deoxyadenosine in the cytosol. 2'-Deoxyadenosine 5'-monophosphate phosphohydrolase (EC 3.1.3.5), encoded by MCI7759566.1.
- H2O + GTP => PPi + 2 H+ + GMP in the cytosol. GTP diphosphohydrolase (diphosphate-forming) (EC 3.6.1.19, 3.6.1.8), encoded by MCI7759238.1 or MCI7759163.1.
- GDP + trdrd => H2O + dGDP + trdox in the cytosol. 2'-Deoxyguanosine 5'-diphosphate:oxidized-thioredoxin 2'-oxidoreductase (EC 1.17.4.1), encoded by MCI7758459.1 or MCI7758885.1.
- H2O + ATP => PPi + AMP + 2 H+ in the cytosol. ATP diphosphohydrolase (diphosphate-forming) (EC 3.6.1.8), encoded by MCI7759238.1 or MCI7759163.1.
- ATP + trdrd => H2O + dATP + trdox in the cytosol. 2'-Deoxyadenosine 5'-triphosphate:oxydized-thioredoxin 2'-oxidoreductase (EC 1.17.4.2), encoded by MCI7759275.1 or MCI7759926.1.
- 5-Hydroxy-2-oxo-4-ureido-2,5-dihydro-1H-imidazole-5-carboxylate => (R)-Allantoin + CO2 in the cytosol. rxn04457, no gene assigned.
- ATP + GDP => ADP + GTP in the cytosol. ATP:GDP phosphotransferase (EC 2.7.4.6), no gene assigned.

Genes: MCI7759126.1, MCI7760027.1, MCI7760173.1, MCI7758858.1, MCI7759016.1, MCI7759566.1, MCI7760285.1, MCI7759223.1, MCI7759275.1, MCI7759926.1, MCI7759397.1, MCI7759398.1, MCI7758878.1, MCI7759747.1, MCI7759399.1, MCI7758909.1, MCI7759400.1, MCI7760183.1, MCI7759370.1, MCI7758601.1, MCI7759327.1, MCI7759779.1, MCI7759888.1, MCI7759396.1, MCI7758913.1, MCI7758908.1, MCI7760365.1, MCI7759238.1, MCI7759163.1, MCI7758769.1, MCI7758459.1, MCI7758885.1, MCI7759328.1, MCI7758910.1